AGORA2 Streptococcus pneumoniae 2071004: Plant polysaccharide degradation
Organism: Streptococcus pneumoniae 2071004
8 reactions and 2 genes.

1. a-galactosidase (melibiose) (GALS3), EC 3.2.1.22
   H2O + Melibiose → D-Galactose + D-glucose  (cytosol)
   Genes: AMCSP07_RS13290 or AMCSP07_RS11805

2. a-galactosidase (stachyose) (STYSGH), EC 3.2.1.22
   H2O + Stachyose ⇌ D-Galactose + Raffinose  (cytosol)
   Genes: AMCSP07_RS11805 or AMCSP07_RS13290

3. Raffinose galactohydrolase (RAFGH), EC 3.2.1.22
   H2O + Raffinose → D-Galactose + Sucrose  (cytosol)
   Genes: AMCSP07_RS13290 or AMCSP07_RS11805

4. sucrose hydrolyzing enzyme (SUCR), EC 3.2.1.26
   H2O + Sucrose → D-Fructose + D-glucose  (cytosol)

5. Inulin degradation by beta-2->1-fructanase (INULINASE)
   29 H2O + Chicory inulin → 29 D-Fructose + D-glucose  (cytosol)

6. Beta-2-1 fructan degradation, extracellular (KESTOASEe), EC 3.2.1.65
   2 H2O + Kestose (2 fru, 1 glc inulin-type fructo-oligosaccharide) → 2 D-Fructose + D-glucose  (extracellular space)

7. Beta-2-1 fructan degradation, extracellular (KESTOPTASEe), EC 3.2.1.65
   4 H2O + Kestopentaose (4 fru, 1 glc inulin-type fructo-oligosaccharide) → 4 D-Fructose + D-glucose  (extracellular space)

8. Beta-2-1 fructan degradation, extracellular (KESTOTTRASEe), EC 3.2.1.65
   3 H2O + Kestotetraose (3 fru, 1 glc inulin-type fructo-oligosaccharide) → 3 D-Fructose + D-glucose  (extracellular space)

Genes: AMCSP07_RS13290, AMCSP07_RS11805